One subsystem of ModelinRefCondition_biliverd (SystemsBioinformatics/cbmpy), a genome-scale metabolic model of an organism or community that the file does not name: 23 reactions.
The model file names no subsystems; reactions are grouped by the subsystem or pathway that their identifiers have in BiGG, VMH, KEGG or MetaCyc, so a group may be only a fragment of its pathway.

1. Na+/glutamate symport (periplasm)
   L-Glutamate [periplasm] + Sodium [periplasm] => L-Glutamate [cytosol] + Sodium [cytosol]

2. hydrogen transport
   H2 [periplasm] <=> H2 [cytosol]

3. manganese (Mn+2) transport in via proton symport (periplasm)
   H+ [periplasm] + Mn2+ [periplasm] => H+ [cytosol] + Mn2+ [cytosol]

4. Bicarbonate transport via ABC system (periplasm)
   ATP [cytosol] + H2O [cytosol] + Bicarbonate [periplasm] => ADP [cytosol] + H+ [cytosol] + Bicarbonate [cytosol] + Phosphate [cytosol]

5. Bicarbonate transport (Na/HCO3 cotransport periplasme)
   Sodium [periplasm] + Bicarbonate [periplasm] => Bicarbonate [cytosol] + Sodium [cytosol]

6. L-histidine transport via ABC system (periplasm), EC 3.6.3.21
   ATP [cytosol] + H2O [cytosol] + L-Histidine [periplasm] => ADP [cytosol] + H+ [cytosol] + Phosphate [cytosol] + L-Histidine [cytosol]

7. putrescine transport in via proton symport
   H+ [periplasm] + Putrescine [periplasm] => H+ [cytosol] + Putrescine [cytosol]

8. L-proline transport via ABC system (periplasm)
   ATP [cytosol] + H2O [cytosol] + L-Proline [periplasm] => ADP [cytosol] + H+ [cytosol] + Phosphate [cytosol] + L-Proline [cytosol]

9. acetate reversible transport via proton symport (periplasm)
   H+ [periplasm] + Acetate [periplasm] <=> H+ [cytosol] + Acetate [cytosol]

10. L-alanine transport via ABC system (periplasm)
   ATP [cytosol] + H2O [cytosol] + L-Alanine [periplasm] => ADP [cytosol] + H+ [cytosol] + Phosphate [cytosol] + L-Alanine [cytosol]

11. D-glucose transport in via proton symport (periplasm)
   H+ [periplasm] + D-Glucose [periplasm] <=> D-Glucose [cytosol] + H+ [cytosol]

12. putrescine transport via ABC system (periplasm), EC 3.6.3.31
   ATP [cytosol] + H2O [cytosol] + Putrescine [periplasm] => ADP [cytosol] + H+ [cytosol] + Phosphate [cytosol] + Putrescine [cytosol]

13. L-leucine transport via ABC system (periplasm)
   ATP [cytosol] + H2O [cytosol] + L-Leucine [periplasm] => ADP [cytosol] + H+ [cytosol] + Phosphate [cytosol] + L-Leucine [cytosol]

14. CO2 transport via diffusion ( cytosol to periplasm )
   CO2 [cytosol] => CO2 [periplasm]

15. L-arginine transport via ABC system (periplasm), EC 3.6.3.21
   ATP [cytosol] + H2O [cytosol] + L-Arginine [periplasm] => ADP [cytosol] + H+ [cytosol] + Phosphate [cytosol] + L-Arginine [cytosol]

16. co transport via diffusion (periplasm to cytosol)
   Carbon monoxide [periplasm] <=> Carbon monoxide [cytosol]

17. L-lysine transport via ABC system (periplasm), EC 3.6.3.21
   ATP [cytosol] + H2O [cytosol] + L-Lysine [periplasm] => ADP [cytosol] + H+ [cytosol] + Phosphate [cytosol] + L-Lysine [cytosol]

18. calcium transport via ABC system (periplasm), EC 3.6.3, 3.6.3.8
   ATP [cytosol] + H2O [cytosol] + Calcium [periplasm] => ADP [cytosol] + H+ [cytosol] + Phosphate [cytosol] + Calcium [cytosol]

19. Nitrate transport via ABC system (periplasm), EC 3.6.3.26
   ATP [cytosol] + H2O [cytosol] + Nitrate [periplasm] => ADP [cytosol] + H+ [cytosol] + Phosphate [cytosol] + Nitrate [cytosol]

20. spermidine transport via ABC system (periplasm), EC 3.6.3.31
   ATP [cytosol] + H2O [cytosol] + Spermidine [periplasm] => ADP [cytosol] + H+ [cytosol] + Phosphate [cytosol] + Spermidine [cytosol]

21. H2O transport via diffusion (periplasm)
   H2O [periplasm] <=> H2O [cytosol]

22. L-glutamine transport via ABC system (periplasm), EC 3.6.3.21
   ATP [cytosol] + H2O [cytosol] + L-Glutamine [periplasm] => ADP [cytosol] + H+ [cytosol] + Phosphate [cytosol] + L-Glutamine [cytosol]

23. Cyanate transport via proton symport (periplasm)
   H+ [periplasm] + Cyanate [periplasm] => H+ [cytosol] + Cyanate [cytosol]

Subsystem: Transport, Inner Membrane